909952.3 (emmamglass/PATHGENN): Selenocompound metabolism
Organism: Cutibacterium acnes 266
6 reactions and 14 genes.
The model file names no subsystems; reactions are grouped by the subsystem or pathway that their identifiers have in BiGG, VMH, KEGG or MetaCyc, so a group may be only a fragment of its pathway.
The model names genes by KEGG entries, such as rop:ROP_09870. These are probably homologs, not this organism's own genes.

- Selenate + ATP <-> PPi + Adenylylselenate in the cytosol. ATP:selenate adenylyltransferase (EC 2.7.7.4), encoded by rop:ROP_09870 or brk:CWS35_01960 or aol:S58_11700 or dvn:HQ394_03370 or nio:NITINOP_1277.
- Selenite + 3 NADPH + 4 H+ <-> Selenide + 3 H2O + 3 NADP in the cytosol. Hydrogen selenide:NADP+ oxidoreductase (EC 1.8.1.-, 1.8.1.9), encoded by pac:PPA2309 or sync:CB0101_05815 or tac:Ta0984 or mjl:Mjls_5689 or tfa:BW733_11380.
- H2O + ATP + Selenide <-> Selenophosphate + Phosphate + AMP + H+ in the cytosol. Selenide,Water Dikinase (EC 2.7.9.3), encoded by mbs:MRBBS_2005.
- Methylselenic acid + 2 NADPH + 3 H+ <-> Methaneselenol + 2 H2O + 2 NADP in the cytosol. methaneselenol:NADP+ oxidoreductase (EC 1.8.1.9), encoded by pac:PPA2309 or sync:CB0101_05815 or tac:Ta0984 or mjl:Mjls_5689 or tfa:BW733_11380.
- H2O + Selenocystathionine <-> NH3 + Pyruvate + Selenohomocysteine in the cytosol. Selenocystathionine L-homocysteine-lyase (deaminating) (EC 4.4.1.8), encoded by fpe:Ferpe_0257 or tez:BKM78_06195.
- 5-Methyltetrahydropteroyltri-L-glutamate + Selenohomocysteine <-> Tetrahydropteroyltri-L-glutamate + Selenomethionine in the cytosol. 5-methyltetrahydropteroyltri-L-glutamate:L-selenohomocysteine Se-methyltransferase (EC 2.1.1.13, 2.1.1.14), encoded by daa:AKL17_2636.